De Novo Pyrimidine Synthesis|YgfZ in an organism or community that the file does not name
Subsystem of AAA044N04Balanced (celawson87/reverseEcology), a genome-scale metabolic model of an organism or community that the file does not name. It holds 4 reactions and 3 genes.

- O2 + S-Dihydroorotate -> H2O2 + Orotate in the cytoplasm. (S)-Dihydroorotate:oxygen oxidoreductase (EC 1.3.3.1, 1.3.99.11), encoded by kb|g.236173.CDS.478 and kb|g.236173.CDS.479.
- Ubiquinone-8 + S-Dihydroorotate -> Ubiquinol-8 + Orotate in the cytoplasm. dihydoorotic acid dehydrogenase (quinone8) (EC 1.3.3.1), encoded by kb|g.236173.CDS.478 and kb|g.236173.CDS.479.
- PPi + Orotidylic acid -> PRPP + Orotate in the cytoplasm. Orotidine-5'-phosphate:pyrophosphate phosphoribosyltransferase (EC 2.4.2.10), encoded by kb|g.236173.CDS.657.
- Menaquinone 8 + S-Dihydroorotate -> Menaquinol 8 + Orotate in the cytoplasm. dihydroorotic acid (menaquinone-8) (EC 1.3.3.1), encoded by kb|g.236173.CDS.478 and kb|g.236173.CDS.479.